# Phosphatidylethanolamine Biosynthesis PE(24:0/16:0) (SMP0167181, PW168850)

Organism: Rattus norvegicus
Category: Metabolite Pathway / Metabolic
Propagated by homology from SMP0015841

## Reactions among these elements
1. Ethanolamine + Adenosine triphosphate => O-Phosphoethanolamine + Adenosine diphosphate + Hydrogen Ion; enzyme: Choline/ethanolamine kinase (Chka)
2. CDP-ethanolamine + DG(24:0/16:0/0:0) => Cytidine monophosphate + PE(24:0/16:0); enzyme: Choline/ethanolaminephosphotransferase
3. PC(24:0/16:0) + L-Serine => Choline + PS(24:0/16:0); enzyme: Phosphatidylserine synthase
4. PS(24:0/16:0) => PE(24:0/16:0) + Carbon dioxide; enzyme: Phosphatidylserine decarboxylase

## Proteins
Choline/ethanolamine kinase; Choline-phosphate cytidylyltransferase B; PhosphatidylSerine SYnthase; Choline/EthanolaminePhosphoTransferase

## Genes in the diagram
Etnk2, Pcyt1b, Ptdss1, Pisd, Selenoi

## Metabolites
Adenosine diphosphate; Adenosine triphosphate; Carbon dioxide; CDP-ethanolamine; Choline; Cytidine monophosphate; Cytidine triphosphate; DG(24:0/16:0/0:0); Ethanolamine; Hydrogen Ion; L-Serine; O-Phosphoethanolamine; PC(24:0/16:0); PE(24:0/16:0); Phosphatidylcholine; PS(24:0/16:0); Pyrophosphate

## Summary
Phosphatidylethanolamines (PE) are a class of phospholipids that incorporate a phosphoric acid headgroup into a diacylglycerol backbone. They are the second most abundant phospholipid in eukaryotic cell membranes, and contrary to phosphatidylcholine, it is concentrated with phosphatidylserine in the cell membrane's inner leaflet. In Homo sapiens, there exist two phosphatidylethanolamine biosynthesis pathways. In the visualization, all enzymes that are dark green in colour are membrane-localized. The first pathway synthesizes phosphatidylethanolamine from ethanolamine via the Kennedy pathway. First, the cytosol-localized enzyme choline/ethanolamine kinase catalyzes the conversion of choline into phosphocholine. Second, choline-phosphate cytidylyltransferase, localized to the endoplasmic reticulum membrane, catalyzes the conversion of phosphocholine to CDP-choline. Last, choline/ethanolaminephosphotransferase catalyzes phosphatidylcholine biosynthesis from CDP-choline. It requires either magnesium or manganese ions as cofactors. Phosphatidylethanolamine is also synthesized from phosphatidylserine at the mitochondrial inner membrane by phosphatidylserine decarboxylase. Phosphatidylserine, itself, is synthesized using a base-exchange reaction with phosphatidylcholine. This reaction is catalyzed by phosphatidylserine synthase which is located in the endoplasmic reticulum membrane.

## References
PMID 15057822, PMID 15632090, PMID 22673903